Cardiolipin Biosynthesis CL(20:5(5Z,8Z,11Z,14Z,17Z)/20:4(5Z,8Z,11Z,14Z)/22:5(7Z,10Z,13Z,16Z,19Z)/18:2(9Z,12Z)) (SMP0250812)

Organism: Homo sapiens
Category: Metabolite Pathway / Metabolic

Description:
Cardiolipin (CL) is an important component of the inner mitochondrial membrane where it constitutes about 20% of the total lipid composition. It is essential for the optimal function of numerous enzymes that are involved in mitochondrial energy metabolism (Wikipedia). Cardiolipin biosynthesis occurs mainly in the mitochondria, but there also exists an alternative synthesis route for CDP-diacylglycerol that takes place in the endoplasmic reticulum. This second route may supplement this pathway. All membrane-localized enzymes are coloured dark green in the image. First, dihydroxyacetone phosphate (or glycerone phosphate) from glycolysis is used by the cytosolic enzyme glycerol-3-phosphate dehydrogenase [NAD(+)] to synthesize sn-glycerol 3-phosphate. Second, the mitochondrial outer membrane enzyme glycerol-3-phosphate acyltransferase esterifies an acyl-group to the sn-1 position of sn-glycerol 3-phosphate to form 1-acyl-sn-glycerol 3-phosphate (lysophosphatidic acid or LPA). Third, the enzyme 1-acyl-sn-glycerol-3-phosphate acyltransferase converts LPA into phosphatidic acid (PA or 1,2-diacyl-sn-glycerol 3-phosphate) by esterifying an acyl-group to the sn-2 position of the glycerol backbone. PA is then transferred to the inner mitochondrial membrane to continue cardiolipin synthesis. Fourth, magnesium-dependent phosphatidate cytidylyltransferase catalyzes the conversion of PA into CDP-diacylglycerol. Fifth, CDP-diacylglycerol--glycerol-3-phosphate 3-phosphatidyltransferase synthesizes phosphatidylglycerophosphate (PGP). Sixth, phosphatidylglycerophosphatase and protein-tyrosine phosphatase dephosphorylates PGP to form phosphatidylglycerol (PG). Last, cardiolipin synthase catalyzes the synthesis of cardiolipin by transferring a phosphatidyl group from a second CDP-diacylglycerol to PG. It requires a divalent metal cation cofactor.

Proteins:
Glycerol-3-phosphate dehydrogenase [NAD(+)], cytoplasmic (GPD1, P21695); 1-Acyl-sn-glycerol-3-phosphate acyltransferase epsilon (AGPAT5, Q9NUQ2); Phosphatidate cytidylyltransferase 2 (CDS2, O95674); CDP-diacylglycerol--glycerol-3-phosphate 3-phosphatidyltransferase, mitochondrial (PGS1, Q32NB8); Phosphatidylglycerophosphatase and protein-tyrosine phosphatase 1 (PTPMT1, Q8WUK0); Cardiolipin synthase (CRLS1, Q9UJA2); Glycerol-3-phosphate acyltransferase

Genes in the diagram:
GPAM

Metabolites:
Arachidonyl-CoA; CDP-DG(22:5(7Z,10Z,13Z,16Z,19Z)/18:2(9Z,12Z)); Coenzyme A; Cytidine monophosphate; Cytidine triphosphate; Dihydroxyacetone phosphate; Eicosapentaenoyl-CoA; Glycerol 3-phosphate; Hydrogen Ion; LysoPA(20:5(5Z,8Z,11Z,14Z,17Z)/0:0); NAD; NADH; PA(20:5(5Z,8Z,11Z,14Z,17Z)/20:4(5Z,8Z,11Z,14Z)); PG(16:0/16:0); Phosphate; Pyrophosphate; Water

Reactions among these elements:
1. Dihydroxyacetone phosphate + NADH => Glycerol 3-phosphate + NAD; catalysed by Glycerol-3-phosphate dehydrogenase [NAD(+)], cytoplasmic (GPD1)
2. Eicosapentaenoyl-CoA + Glycerol 3-phosphate => Coenzyme A + LysoPA(20:5(5Z,8Z,11Z,14Z,17Z)/0:0); catalysed by Glycerol-3-phosphate acyltransferase (GPAM)

References:
PMID 16678169, PMID 21173190, PMID 22409430, PMID 18238778, PMID 24549054, PMID 7772607, PMID 14702039, PMID 17974005